One subsystem of ZS_bin_17_pep (JianfengLiu1/Biohydrogen_GEMs_iMeta), a genome-scale metabolic model of an organism or community that the file does not name: 69 reactions and 32 genes.
The model file names no subsystems; reactions are grouped by the subsystem or pathway that their identifiers have in BiGG, VMH, KEGG or MetaCyc, so a group may be only a fragment of its pathway.

1. 4-aminobenzoate synthase, EC 4.1.3.38
   4-amino-4-deoxychorismate => 4-Aminobenzoate + H+ + Pyruvate  (cytosol)
   Genes: ZS_bin_17_GM001509

2. Dihydropteroate synthase, EC 2.5.1.15
   4-Aminobenzoate + 6-hydroxymethyl-dihydropterin pyrophosphate => Dihydropteroate + Diphosphate  (cytosol)

3. Dihydrofolate synthase, EC 6.3.2.12, 6.3.2.17
   ATP + Dihydropteroate + L-Glutamate => ADP + 7,8-Dihydrofolate + H+ + Phosphate  (cytosol)
   Genes: ZS_bin_17_GM000714

4. Dihydrofolate reductase, EC 1.5.1.3
   7,8-Dihydrofolate + H+ + NADPH <=> NADP+ + 5,6,7,8-Tetrahydrofolate  (cytosol)

5. 1-deoxy-D-xylulose 5-phosphate synthase, EC 2.2.1.7
   Glyceraldehyde 3-phosphate + H+ + Pyruvate => CO2 + 1-deoxy-D-xylulose 5-phosphate  (cytosol)
   Genes: ZS_bin_17_GM001333

6. 1-deoxy-D-xylulose reductoisomerase, EC 1.1.1.267
   1-deoxy-D-xylulose 5-phosphate + H+ + NADPH => 2-C-methyl-D-erythritol 4-phosphate + NADP+  (cytosol)
   Genes: ZS_bin_17_GM001428

7. 2-C-methyl-D-erythritol 4-phosphate cytidylyltransferase, EC 2.7.7.60
   2-C-methyl-D-erythritol 4-phosphate + CTP + H+ => 4-(cytidine 5'-diphospho)-2-C-methyl-D-erythritol + Diphosphate  (cytosol)
   Genes: ZS_bin_17_GM000905

8. 4-(cytidine 5'-diphospho)-2-C-methyl-D-erythritol kinase, EC 2.7.1.148
   4-(cytidine 5'-diphospho)-2-C-methyl-D-erythritol + ATP => 2-phospho-4-(cytidine 5'-diphospho)-2-C-methyl-D-erythritol + ADP + H+  (cytosol)
   Genes: ZS_bin_17_GM000458

9. 2-C-methyl-D-erythritol 2,4-cyclodiphosphate synthase, EC 4.6.1.12
   2-phospho-4-(cytidine 5'-diphospho)-2-C-methyl-D-erythritol => 2-C-methyl-D-erythritol 2,4-cyclodiphosphate + CMP  (cytosol)
   Genes: ZS_bin_17_GM001531

10. 1-hydroxy-2-methyl-2-(E)-butenyl 4-diphosphate reductase (dmpp), EC 1.17.1.2
   1-hydroxy-2-methyl-2-(E)-butenyl 4-diphosphate + H+ + NADH => Dimethylallyl diphosphate + H2O + NAD+  (cytosol)
   Genes: ZS_bin_17_GM000268

11. Dimethylallyltranstransferase, EC 2.5.1.1
   Dimethylallyl diphosphate + Isopentenyl diphosphate => Geranyl diphosphate + Diphosphate  (cytosol)
   Genes: ZS_bin_17_GM000892

12. Geranyltranstransferase, EC 2.5.1.10
   Geranyl diphosphate + Isopentenyl diphosphate => Farnesyl diphosphate + Diphosphate  (cytosol)
   Genes: ZS_bin_17_GM000892

13. Octaprenyl pyrophosphate synthase, EC 2.5.1.90
   Farnesyl diphosphate + 5 Isopentenyl diphosphate => All-trans-Octaprenyl diphosphate + 5 Diphosphate  (cytosol)

14. 1,4-dihydroxy-2-naphthoate octaprenyltransferase, EC 2.5.1.74
   1,4-Dihydroxy-2-naphthoate + H+ + All-trans-Octaprenyl diphosphate => 2-Demethylmenaquinol 8 + CO2 + Diphosphate  (cytosol)
   Genes: ZS_bin_17_GM000045

15. S-adenosylmethione:2-demthylmenaquinole methyltransferase (menaquinone 8), EC 2.1.1.163
   2-Demethylmenaquinol 8 + S-Adenosyl-L-methionine => S-Adenosyl-L-homocysteine + H+ + Menaquinol 8  (cytosol)
   Genes: ZS_bin_17_GM000912

16. Undecaprenyl diphosphate synthase, EC 2.5.1.31
   Farnesyl diphosphate + 8 Isopentenyl diphosphate + H+ => 8 Diphosphate + Undecaprenyl diphosphate  (cytosol)
   Genes: ZS_bin_17_GM001391

17. Erythrose 4-phosphate dehydrogenase, EC 1.2.1.72
   D-Erythrose 4-phosphate + H2O + NAD+ <=> 4-Phospho-D-erythronate + 2 H+ + NADH  (cytosol)

18. Erythronate 4-phosphate (4per) dehydrogenase, EC 1.1.1.290
   4-Phospho-D-erythronate + NAD+ <=> H+ + NADH + 2-Oxo-3-hydroxy-4-phosphobutanoate  (cytosol)
   Genes: ZS_bin_17_GM000408

19. O-Phospho-4-hydroxy-L-threonine:2-oxoglutarate aminotransferase, EC 2.6.1.52
   L-Glutamate + 2-Oxo-3-hydroxy-4-phosphobutanoate <=> 2-Oxoglutarate + O-Phospho-4-hydroxy-L-threonine  (cytosol)
   Genes: ZS_bin_17_GM000409

20. R01195
   Reduced ferredoxin + H+ + NADP+ => Oxidized ferredoxin + NADPH  (cytosol)

21. GDP diphosphokinase, EC 2.7.6.5
   ATP + GDP => AMP + H+ + Guanosine 3',5'-bis(diphosphate)  (cytosol)
   Genes: ZS_bin_17_GM000209 or ZS_bin_17_GM001516

22. Guanosine-3',5'-bis(diphosphate) 3'-diphosphatase, EC 3.1.7.2
   H2O + Guanosine 3',5'-bis(diphosphate) => GDP + Diphosphate  (cytosol)
   Genes: ZS_bin_17_GM000209 or ZS_bin_17_GM001082 or ZS_bin_17_GM001516

23. Glutathione oxidoreductase, EC 1.8.1.7
   Oxidized glutathione + H+ + NADPH <=> 2 Reduced glutathione + NADP+  (cytosol)

24. GTP cyclohydrolase I, EC 3.5.4.16
   GTP + H2O => 2-Amino-4-hydroxy-6-(erythro-1,2,3-trihydroxypropyl)dihydropteridine triphosphate + Formate + H+  (cytosol)
   Genes: ZS_bin_17_GM000733

25. Dihydroneopterin triphosphate pyrophosphatase, EC 3.6.1.67
   2-Amino-4-hydroxy-6-(erythro-1,2,3-trihydroxypropyl)dihydropteridine triphosphate + H2O => Dihydroneopterin monophosphate + H+ + Diphosphate  (cytosol)
   Genes: ZS_bin_17_GM000633

26. Dihydroneopterin monophosphate dephosphorylase, EC 3.6.1.-
   Dihydroneopterin monophosphate + H2O => Dihydroneopterin + Phosphate  (cytosol)
   Genes: ZS_bin_17_GM000633

27. Dihydroneopterin aldolase reversible, EC 4.1.2.25
   Dihydroneopterin <=> 6-hydroxymethyl dihydropterin + Glycolaldehyde  (cytosol)
   Genes: ZS_bin_17_GM000353

28. 6-hydroxymethyl-dihydropterin pyrophosphokinase, EC 2.7.6.3
   6-hydroxymethyl dihydropterin + ATP => 6-hydroxymethyl-dihydropterin pyrophosphate + AMP + H+  (cytosol)

29. GTP diphosphokinase, EC 2.7.6.5
   ATP + GTP => AMP + Guanosine 3'-diphosphate 5'-triphosphate + H+  (cytosol)
   Genes: ZS_bin_17_GM000209 or ZS_bin_17_GM001516

30. Guanosine 3'-diphosphate 5'-triphosphate 3'-diphosphatase, EC 3.1.7.2
   Guanosine 3'-diphosphate 5'-triphosphate + H2O => GTP + Diphosphate  (cytosol)
   Genes: ZS_bin_17_GM000209 or ZS_bin_17_GM001082

31. Hydroxyethylthiazole kinase, EC 2.7.1.50
   4-Methyl-5-(2-hydroxyethyl)-thiazole + ATP => 4-Methyl-5-(2-phosphoethyl)-thiazole + ADP + H+  (cytosol)
   Genes: ZS_bin_17_GM001282

32. Thiamine-phosphate diphosphorylase, EC 2.5.1.3
   2-Methyl-4-amino-5-hydroxymethylpyrimidine diphosphate + 4-Methyl-5-(2-phosphoethyl)-thiazole + H+ => Diphosphate + Thiamin monophosphate  (cytosol)
   Genes: ZS_bin_17_GM001281

33. Thiamine-phosphate kinase, EC 2.7.4.16
   ATP + Thiamin monophosphate => ADP + Thiamine diphosphate  (cytosol)

34. Hydroxymethylpyrimidine kinase (ATP), EC 2.7.1.49
   4-Amino-5-hydroxymethyl-2-methylpyrimidine + ATP => 4-Amino-2-methyl-5-phosphomethylpyrimidine + ADP + H+  (cytosol)
   Genes: ZS_bin_17_GM001281

35. Phosphomethylpyrimidine kinase, EC 2.7.4.7
   4-Amino-2-methyl-5-phosphomethylpyrimidine + ATP => 2-Methyl-4-amino-5-hydroxymethylpyrimidine diphosphate + ADP  (cytosol)
   Genes: ZS_bin_17_GM000465 or ZS_bin_17_GM001281

36. 1-hydroxy-2-methyl-2-(E)-butenyl 4-diphosphate reductase (ipdp), EC 1.17.1.2
   1-hydroxy-2-methyl-2-(E)-butenyl 4-diphosphate + H+ + NADH => H2O + Isopentenyl diphosphate + NAD+  (cytosol)
   Genes: ZS_bin_17_GM000268

37. Lipoyl-adenylate protein ligase
   Lipoyl-AMP => AMP + Lipoate (protein bound)  (cytosol)
   Genes: ZS_bin_17_GM001189

38. NAD diphosphatase, EC 3.6.1.22, 3.6.1.9
   H2O + NAD+ => AMP + 2 H+ + NMN  (cytosol)
   Genes: ZS_bin_17_GM001222

39. Nicotinamide-nucleotide amidase, EC 3.5.1.42
   H2O + NMN => Ammonium + Nicotinate D-ribonucleotide  (cytosol)
   Genes: ZS_bin_17_GM000964

40. NAD kinase, EC 2.7.1.23
   ATP + NAD+ => ADP + H+ + NADP+  (cytosol)
   Genes: ZS_bin_17_GM001394

41. NAD synthase (nh3), EC 6.3.1.5, 6.3.5.1
   ATP + Deamino-NAD+ + Ammonium => AMP + H+ + NAD+ + Diphosphate  (cytosol)
   Genes: ZS_bin_17_GM001130

42. Naphthoate synthase, EC 4.1.3.36
   O-Succinylbenzoyl-CoA => CoA + 1,4-Dihydroxy-2-naphthoate  (cytosol)
   Genes: ZS_bin_17_GM000218

43. PDBL_3
   Dihydroxyacetone phosphate + L-Glutamine + D-Ribulose 5-phosphate => L-Glutamate + 3 H2O + H+ + Phosphate + Pyridoxal 5'-phosphate  (cytosol)
   Genes: ZS_bin_17_GM001069

44. Pyridoxal 5-phosphate synthase, EC 4.3.3.6
   Glyceraldehyde 3-phosphate + L-Glutamine + D-Ribulose 5-phosphate <=> L-Glutamate + 3 H2O + H+ + Phosphate + Pyridoxal 5'-phosphate  (cytosol)
   Genes: ZS_bin_17_GM001069

45. D-alanine transaminase
   D-Alanine + Pyridoxal 5'-phosphate => Pyridoxamine 5'-phosphate + Pyruvate  (cytosol)
   Genes: ZS_bin_17_GM000524

46. Pyridoxamine 5'-phosphate oxidase, EC 1.4.3.5
   H2O + O2 + Pyridoxamine 5'-phosphate => Hydrogen peroxide + Ammonium + Pyridoxal 5'-phosphate  (cytosol)

47. Alanine transaminase
   L-Alanine + Pyridoxal 5'-phosphate => Pyridoxamine 5'-phosphate + Pyruvate  (cytosol)
   Genes: ZS_bin_17_GM000524

48. PDBL_4
   Dihydroxyacetone phosphate + L-Glutamine + Alpha-D-Ribose 5-phosphate => L-Glutamate + 3 H2O + H+ + Phosphate + Pyridoxal 5'-phosphate  (cytosol)
   Genes: ZS_bin_17_GM001069

49. Ribosylnicotinamide kinase, EC 2.7.1.22
   ATP + N Ribosylnicotinamide => ADP + H+ + NMN  (cytosol)

50. 4-amino-2-methyl-5-phosphomethylpyrimidine synthetase
   5-amino-1-(5-phospho-D-ribosyl)imidazole + H2O + NAD+ => 2 Formate + 4-Amino-2-methyl-5-phosphomethylpyrimidine + 3 H+ + NADH  (cytosol)

51. 3-methyl-2-oxobutanoate hydroxymethyltransferase, EC 2.1.2.11
   3-Methyl-2-oxobutanoate + H2O + 5,10-Methylenetetrahydrofolate => 2-Dehydropantoate + 5,6,7,8-Tetrahydrofolate  (cytosol)

52. 2-dehydropantoate 2-reductase, EC 1.1.1.169
   2-Dehydropantoate + H+ + NADPH => (R)-Pantoate + NADP+  (cytosol)

53. Phosphopantothenoylcysteine decarboxylase, EC 4.1.1.36
   N-((R)-4-Phosphopantothenoyl)-L-cysteine + H+ => Pantetheine 4'-phosphate + CO2  (cytosol)

54. Aspartate 1-decarboxylase, EC 4.1.1.11, 4.1.1.15
   L-Aspartate + H+ => Beta-Alanine + CO2  (cytosol)

55. 3,4-Dihydroxy-2-butanone-4-phosphate synthase, EC 4.1.99.12
   D-Ribulose 5-phosphate => 3,4-dihydroxy-2-butanone 4-phosphate + Formate + H+  (cytosol)

56. Riboflavin synthase, EC 2.5.1.78, 2.5.1.9
   4-(1-D-Ribitylamino)-5-aminouracil + 3,4-dihydroxy-2-butanone 4-phosphate => 6,7-Dimethyl-8-(1-D-ribityl)lumazine + 2 H2O + Phosphate  (cytosol)

57. Riboflavin synthase, EC 2.5.1.9
   2 6,7-Dimethyl-8-(1-D-ribityl)lumazine => 4-(1-D-Ribitylamino)-5-aminouracil + Riboflavin C17H20N4O6  (cytosol)

58. Riboflavin kinase, EC 2.7.1.26
   ATP + Riboflavin C17H20N4O6 => ADP + FMN C17H19N4O9P + H+  (cytosol)
   Genes: ZS_bin_17_GM000731

59. FMN adenylyltransferase, EC 2.7.7.2
   ATP + FMN C17H19N4O9P + H+ => FAD + Diphosphate  (cytosol)
   Genes: ZS_bin_17_GM000731

60. L-aspartate oxidase
   L-Aspartate + Ubiquinone-8 => Iminoaspartate + Ubiquinol-8  (cytosol)

61. Quinolinate synthase, EC 2.5.1.72
   Iminoaspartate + Dihydroxyacetone phosphate => 2 H2O + Phosphate + Quinolinate  (cytosol)

62. Nicotinate-nucleotide diphosphorylase (carboxylating), EC 2.4.2.19
   Quinolinate + 2 H+ + 5-Phospho-alpha-D-ribose 1-diphosphate => CO2 + Nicotinate D-ribonucleotide + Diphosphate  (cytosol)

63. L-aspartate oxidase, EC 1.5.99
   L-Aspartate + Fumarate => Iminoaspartate + Succinate  (cytosol)

64. Chorismate pyruvate lyase, EC 4.1.3.40
   Chorismate => 4-Hydroxybenzoate + Pyruvate  (cytosol)

65. GTP cyclohydrolase II (25drapp), EC 3.5.4.25
   GTP + 3 H2O => 2,5-Diamino-6-(ribosylamino)-4-(3H)-pyrimidinone 5'-phosphate + Formate + 2 H+ + Diphosphate  (cytosol)

66. Diaminohydroxyphosphoribosylaminopryrimidine deaminase (25drapp), EC 3.5.4.26
   2,5-Diamino-6-(ribosylamino)-4-(3H)-pyrimidinone 5'-phosphate + H2O + H+ => 5-Amino-6-(5'-phosphoribosylamino)uracil + Ammonium  (cytosol)

67. 5-amino-6-(5-phosphoribosylamino)uracil reductase, EC 1.1.1.193
   5-Amino-6-(5'-phosphoribosylamino)uracil + H+ + NADPH => 5-Amino-6-(5'-phosphoribitylamino)uracil + NADP+  (cytosol)

68. Pyrimidine phosphatase, EC 3.1.3.-, 3.1.3.104
   5-Amino-6-(5'-phosphoribitylamino)uracil + H2O => 4-(1-D-Ribitylamino)-5-aminouracil + Phosphate  (cytosol)

69. Pyridoxine 5'-phosphate oxidase (anaerboic
   NAD+ + Pyridoxine 5'-phosphate => H+ + NADH + Pyridoxal 5'-phosphate  (cytosol)

Genes: ZS_bin_17_GM001509, ZS_bin_17_GM000524, ZS_bin_17_GM000912, ZS_bin_17_GM000458, ZS_bin_17_GM000714, ZS_bin_17_GM000045, ZS_bin_17_GM000353, ZS_bin_17_GM000892, ZS_bin_17_GM000268, ZS_bin_17_GM000633, ZS_bin_17_GM001428, ZS_bin_17_GM001333, ZS_bin_17_GM000731, ZS_bin_17_GM000209, ZS_bin_17_GM001516, ZS_bin_17_GM001082, ZS_bin_17_GM000733, ZS_bin_17_GM001282, ZS_bin_17_GM001281, ZS_bin_17_GM001189, ZS_bin_17_GM001531, ZS_bin_17_GM000905, ZS_bin_17_GM001222, ZS_bin_17_GM001394, ZS_bin_17_GM001130, ZS_bin_17_GM000964, ZS_bin_17_GM000218, ZS_bin_17_GM000409, ZS_bin_17_GM001069, ZS_bin_17_GM000408, ZS_bin_17_GM000465, ZS_bin_17_GM001391

Subsystem: Cofactor and Prosthetic Group Biosynthesis